One subsystem of 168 (SBRG/bigg_models), a genome-scale metabolic model of an organism or community that the file does not name: 14 reactions and 14 genes.

1. D-serine dehydrogenase
   NADP+ + D-Serine <=> 2-Aminomalonate semialdehyde + H+ + NADPH  (cytosol)
   Genes: UTI89_C1762

2. L-serine dehydrogenase, EC 1.1.1.276
   L-Serine + NADP+ <=> 2-Aminomalonate semialdehyde + H+ + NADPH  (cytosol)
   Genes: UTI89_C1762

3. Glycerate kinase, EC 2.7.1.165, 2.7.1.31
   (R)-Glycerate + ATP => D-Glycerate 2-phosphate + H+ + ADP  (cytosol)
   Genes: UTI89_C3555

4. N-methyltryptophan oxidase, EC 1.5.3.2
   N-Methyltryptophan + H2O + O2 => Formaldehyde + L-Tryptophan + Hydrogen peroxide  (cytosol)
   Genes: UTI89_C1184

5. Phosphoglycerate dehydrogenase, EC 1.1.1.95
   3-Phospho-D-glycerate + NAD+ => 3-Phosphohydroxypyruvate + NADH + H+  (cytosol)
   Genes: UTI89_C3299

6. Phosphoserine transaminase, EC 2.6.1.52
   3-Phosphohydroxypyruvate + L-Glutamate => O-Phospho-L-serine + 2-Oxoglutarate  (cytosol)
   Genes: UTI89_C0978

7. Phosphoserine phosphatase (L-serine), EC 3.1.3.3
   H2O + O-Phospho-L-serine => L-Serine + Phosphate  (cytosol)
   Genes: UTI89_C5159

8. Glycine hydroxymethyltransferase, reversible, EC 2.1.2.1
   5,6,7,8-Tetrahydrofolate + L-Serine <=> 5,10-Methylenetetrahydrofolate + H2O + Glycine  (cytosol)
   Genes: UTI89_C2870

9. Glycine C-acetyltransferase, EC 2.3.1.29, 2.3.1.37
   Acetyl-CoA + Glycine <=> CoA + L-2-Amino-3-oxobutanoate  (cytosol)
   Genes: UTI89_C4163

10. L-serine deaminase, EC 4.3.1.15, 4.3.1.17, 4.3.1.19
   L-Serine => Ammonium + Pyruvate  (cytosol)
   Genes: UTI89_C3547 or UTI89_C2010 or UTI89_C2010 or UTI89_C4261

11. Phospho-L-serine phosphatase (periplasmic), EC 3.1.3.3
   O-Phospho-L-serine + H2O => L-Serine + Phosphate  (periplasm)
   Genes: UTI89_C4641

12. Sarcosine oxidase, EC 1.5.3.1
   Sarcosine + O2 + H2O => Glycine + Hydrogen peroxide + Formaldehyde  (cytosol)
   Genes: UTI89_C1184

13. D-serine deaminase, EC 4.3.1.18
   D-Serine => Ammonium + Pyruvate  (cytosol)
   Genes: UTI89_C4955

14. L-threonine dehydrogenase, EC 1.1.1.103
   NAD+ + L-Threonine => NADH + L-2-Amino-3-oxobutanoate + H+  (cytosol)
   Genes: UTI89_C4162

Genes: UTI89_C1762, UTI89_C2870, UTI89_C4163, UTI89_C3555, UTI89_C1184, UTI89_C3299, UTI89_C0978, UTI89_C5159, UTI89_C4641, UTI89_C4955, UTI89_C3547, UTI89_C2010, UTI89_C4261, UTI89_C4162

Subsystem: Glycine and Serine Metabolism